# Lipopolysaccharide biosynthesis - Myroides sp. ZB35
KEGG pathway myz00540
Organism: Myroides sp. ZB35 (Prokaryotes > Bacteria > Bacteroidota > Myroides)
Projected from a reference pathway through KEGG orthologs, so not all of it need apply to this organism.
Class: Metabolism > Glycan biosynthesis and metabolism

Lipopolysaccharide (LPS) is the major component of the outer membrane of Gram-negative bacteria consisting of three domains: a hydrophobic anchor called lipid A, a non-repeating core oligosaccharide (OS) and a repetitive glycan polymer called O-antigen or O-polysaccharide (O-PS). The enzymes for the biosynthesis of lipid A are well conserved among Gram-negative bacterial species. The core OS connecting lipid A with O-antigen is divided into inner and outer parts. Five core types, K-12 and R1-R4, are identified in Escherichia coli, with the common inner part composed of Kdo (ketodeoxyoctulosonic acid) and Hep (heptose) residues and the outer part made of various sugar residues. O-antigen is the most variable part used for serotyping of pathogenic Escherichia coli, where about 170 types are known. All three domains are involved in toxicity, pathogenicity, antimicrobial resistance and other activities.

[KDO2-lipid A biosynthesis, Raetz pathway, LpxL-LpxM type (module M00060, partly present)]
1. UDP-N-acetyl-alpha-D-glucosamine => UDP-3-O-(3-hydroxytetradecanoyl)-N-acetylglucosamine. (3R)-3-Hydroxytetradecanoyl-[acyl-carrier protein] + UDP-N-acetyl-alpha-D-glucosamine <=> Acyl-carrier protein + UDP-3-O-(3-hydroxytetradecanoyl)-N-acetylglucosamine (R04567, EC 2.3.1.129). Catalysed by UDP-N-acetylglucosamine acyltransferase: BK054_13585.
2. UDP-3-O-(3-hydroxytetradecanoyl)-N-acetylglucosamine => UDP-3-O-(3-hydroxytetradecanoyl)-D-glucosamine. UDP-3-O-(3-hydroxytetradecanoyl)-N-acetylglucosamine + H2O <=> UDP-3-O-(3-hydroxytetradecanoyl)-D-glucosamine + Acetate (R04587, EC 3.5.1.108). Catalysed by UDP-3-O-[3-hydroxymyristoyl] N-acetylglucosamine deacetylase / 3-hydroxyacyl-[acyl-carrier-protein] dehydratase: BK054_13580.
3. UDP-3-O-(3-hydroxytetradecanoyl)-D-glucosamine => UDP-2,3-bis(3-hydroxytetradecanoyl)glucosamine. UDP-3-O-(3-hydroxytetradecanoyl)-D-glucosamine + (3R)-3-Hydroxytetradecanoyl-[acyl-carrier protein] <=> UDP-2,3-bis(3-hydroxytetradecanoyl)glucosamine + Acyl-carrier protein (R04550, EC 2.3.1.191). Catalysed by UDP-3-O-[3-hydroxymyristoyl] glucosamine N-acyltransferase: BK054_13575, BK054_13595, BK054_17065.
4. UDP-2,3-bis(3-hydroxytetradecanoyl)glucosamine => Lipid X. UDP-2,3-bis(3-hydroxytetradecanoyl)glucosamine + H2O <=> UMP + Lipid X (R04549, EC 3.6.1.54). Catalysed by UDP-2,3-diacylglucosamine hydrolase: BK054_06575.
5. UDP-2,3-bis(3-hydroxytetradecanoyl)glucosamine + Lipid X => Lipid A disaccharide. UDP-2,3-bis(3-hydroxytetradecanoyl)glucosamine + Lipid X <=> UDP + Lipid A disaccharide (R04606, EC 2.4.1.182). Catalysed by lipid-A-disaccharide synthase: BK054_07230.
6. Lipid A disaccharide => 2,3,2'3'-Tetrakis(3-hydroxytetradecanoyl)-D-glucosaminyl-1,6-beta-D-glucosamine 1,4'-bisphosphate. ATP + Lipid A disaccharide <=> ADP + 2,3,2'3'-Tetrakis(3-hydroxytetradecanoyl)-D-glucosaminyl-1,6-beta-D-glucosamine 1,4'-bisphosphate (R04657, EC 2.7.1.130). Catalysed by tetraacyldisaccharide 4'-kinase: BK054_10345.
7. 2,3,2'3'-Tetrakis(3-hydroxytetradecanoyl)-D-glucosaminyl-1,6-beta-D-glucosamine 1,4'-bisphosphate => 3-Deoxy-D-manno-octulosonyl-lipid IV(A). 2,3,2'3'-Tetrakis(3-hydroxytetradecanoyl)-D-glucosaminyl-1,6-beta-D-glucosamine 1,4'-bisphosphate + CMP-3-deoxy-D-manno-octulosonate <=> 3-Deoxy-D-manno-octulosonyl-lipid IV(A) + CMP (R04658, EC 2.4.99.12). Catalysed by 3-deoxy-D-manno-octulosonic-acid transferase: BK054_08480.
8. 3-Deoxy-D-manno-octulosonyl-lipid IV(A) => KDO2-lipid IVA. 3-Deoxy-D-manno-octulosonyl-lipid IV(A) + CMP-3-deoxy-D-manno-octulosonate <=> KDO2-lipid IVA + CMP (R05074, EC 2.4.99.13). Catalysed by 3-deoxy-D-manno-octulosonic-acid transferase: BK054_08480.
9. KDO2-lipid IVA => Lauroyl-KDO2-lipid IV(A). Dodecanoyl-[acyl-carrier protein] + KDO2-lipid IVA <=> Lauroyl-KDO2-lipid IV(A) + Acyl-carrier protein (R05146, EC 2.3.1.241). Catalysed by Kdo2-lipid IVA lauroyltransferase/acyltransferase: BK054_14050, BK054_17485.
10. Lauroyl-KDO2-lipid IV(A) => KDO2-lipid A. Reaction R05075. No gene is listed for this step.

[Further reactions]
  D-Arabinose 5-phosphate => 3-Deoxy-D-manno-octulosonate 8-phosphate. 3-Deoxy-D-manno-octulosonate 8-phosphate + Orthophosphate <=> Phosphoenolpyruvate + D-Arabinose 5-phosphate + H2O (R03254, EC 2.5.1.55). Catalysed by 2-dehydro-3-deoxyphosphooctonate aldolase (KDO 8-P synthase): BK054_15080.
  3-Deoxy-D-manno-octulosonate 8-phosphate => 3-Deoxy-D-manno-octulosonate. 3-Deoxy-D-manno-octulosonate 8-phosphate + H2O <=> 3-Deoxy-D-manno-octulosonate + Orthophosphate (R03350, EC 3.1.3.45). Catalysed by 3-deoxy-D-manno-octulosonate 8-phosphate phosphatase (KDO 8-P phosphatase): BK054_11365.
  3-Deoxy-D-manno-octulosonate => CMP-3-deoxy-D-manno-octulosonate. CTP + 3-Deoxy-D-manno-octulosonate <=> Diphosphate + CMP-3-deoxy-D-manno-octulosonate (R03351, EC 2.7.7.38). Catalysed by 3-deoxy-manno-octulosonate cytidylyltransferase (CMP-KDO synthetase): BK054_17625.
  Octadecanoyl-[acyl-carrier protein] + H. pylori KDO2-lipid IVA <=> Stearoyl-KDO2-lipid IVA + Acyl-carrier protein (R12193, EC 2.3.1.-). Catalysed by Kdo2-lipid IVA lauroyltransferase/acyltransferase: BK054_14050, BK054_17485.
  D-Arabinose 5-phosphate <=> D-Ribulose 5-phosphate (R01530, EC 5.3.1.13). Catalysed by arabinose-5-phosphate isomerase: BK054_01515.
  3-Deoxy-D-manno-octulosonyl-lipid IV(A) + CMP-3-deoxy-D-manno-octulosonate <=> Di[3-deoxy-D-manno-octulosonyl]-lipid IV(A) + CMP (R06285, EC 2.4.99.13). Catalysed by 3-deoxy-D-manno-octulosonic-acid transferase: BK054_08480.

[Other genes on the map]
  BK054_05100: hypothetical protein [K02847; EC 2.4.99.26]

[Compounds on the reference map, across all species]
UDP-N-acetyl-alpha-D-glucosamine; D-Ribulose 5-phosphate; Acyl-carrier protein; D-Arabinose 5-phosphate; 3-Deoxy-D-manno-octulosonate; Octadecanoyl-[acyl-carrier protein]; CMP-3-deoxy-D-manno-octulosonate; 3-Deoxy-D-manno-octulosonate 8-phosphate; UDP-2,3-bis(3-hydroxytetradecanoyl)glucosamine; UDP-3-O-(3-hydroxytetradecanoyl)-N-acetylglucosamine; Lipid X; 2,3,2'3'-Tetrakis(3-hydroxytetradecanoyl)-D-glucosaminyl-1,6-beta-D-glucosamine 1,4'-bisphosphate; Lipid A disaccharide; Dodecanoyl-[acyl-carrier protein]; Sedoheptulose 7-phosphate; Tetradecanoyl-[acp]; UDP-3-O-(3-hydroxytetradecanoyl)-D-glucosamine; 3-Deoxy-D-manno-octulosonyl-lipid IV(A); KDO2-lipid IVA; KDO2-lipid A; Lauroyl-KDO2-lipid IV(A); ADP-D-glycero-beta-D-manno-heptose; ADP-L-glycero-beta-D-manno-heptose; D-glycero-beta-D-manno-Heptose 7-phosphate; D-glycero-beta-D-manno-Heptose 1-phosphate; D-glycero-beta-D-manno-Heptose 1,7-bisphosphate; 4-O-Phospho-alpha-Kdo-(2->6)-lipid IVA; D-glycero-alpha-D-manno-Heptose 7-phosphate; D-glycero-alpha-D-manno-Heptose 1,7-bisphosphate; D-glycero-alpha-D-manno-Heptose 1-phosphate; GDP-D-glycero-alpha-D-manno-heptose; Lipid IIA; alpha-Kdo-(2->4)-alpha-Kdo-(2->6)-[4-P-L-Ara4N]-lipid A; (9Z)-Hexadec-9-enoyl-KDO2-lipid IV(A); KDO2-lipid A 1-diphosphate; PEtN-KDO2-lipid A; KDO2-lipid A 1-(2-aminoethyl diphosphate); KDO2-lipid A 1,4'-bis(2-aminoethyl diphosphate); Lipid IVB; Deacyl-lipid IVB; Deacyl-lipid IVA; H. pylori KDO2-lipid A; Palmitoleoyl-myristoyl-KDO2-lipid A; 3'-O-Deacylated KDO2-lipid A; C16-KDO2-lipid A; 1-Dephospho-KDO2-lipid A; 1-PEtN-KDO2-lipid A; 1-PEtN-KDO-lipid A; 4'-Dephosphorylated 1-PEtN-KDO-lipid A; H. pylori KDO-lipid A; Stearoyl-KDO2-lipid IVA; Lipid IIB; (S)-2-Hydroxymyristate-modified lipid A; H. pylori KDO2-lipid IVA

[Related pathways]
  Pentose phosphate pathway; Amino sugar and nucleotide sugar metabolism
